AGORA2 Escherichia coli O104 H4 str 2009EL 2071: Peptide metabolism
Organism: Escherichia coli O104 H4 str 2009EL 2071
18 reactions and 10 genes.

- L-alanyl-L-aspartate + H2O ⇌ L-alanine + L-aspartate in the cytosol. Hydrolysis of L-alanyl-L-aspartate (EC 3.4.11.23), encoded by (O3O_RS21875 or WP_001018194.1) or O3O_RS23575 or O3O_RS07685 or O3O_RS17710 or O3O_RS21390 or O3O_RS18255 or (WP_000133582.1 or O3O_RS07005) or (O3O_RS23105 or O3O_RS18255).
- L-alanyl-L-glutamine + H2O ⇌ L-alanine + L-glutamine in the cytosol. Hydrolysis of L-alanyl-L-glutamine (EC 3.4.11.23), encoded by (O3O_RS21875 or WP_001018194.1) or O3O_RS23575 or O3O_RS07685 or O3O_RS17710 or O3O_RS21390 or O3O_RS18255 or (O3O_RS07005 or WP_000133582.1) or (O3O_RS23105 or O3O_RS18255).
- L-alanyl-L-glutamate + H2O ⇌ L-alanine + L-glutamate in the cytosol. Hydrolysis of L-alanyl-L-glutamate (EC 3.4.11.23), encoded by (O3O_RS21875 or WP_001018194.1) or O3O_RS23575 or O3O_RS07685 or O3O_RS17710 or O3O_RS21390 or O3O_RS18255 or (WP_000133582.1 or O3O_RS07005) or (O3O_RS18255 or O3O_RS23105).
- L-alanylglycine + H2O ⇌ L-alanine + Glycine in the cytosol. Hydrolysis of L-alanylglycine (EC 3.4.11.23), encoded by (O3O_RS21875 or WP_001018194.1) or O3O_RS23575 or O3O_RS07685 or O3O_RS17710 or O3O_RS21390 or O3O_RS18255 or (WP_000133582.1 or O3O_RS07005) or (O3O_RS23105 or O3O_RS18255).
- L-alanyl-L-histidine + H2O ⇌ L-alanine + L-histidine in the cytosol. Hydrolysis of L-alanyl-L-histidine (EC 3.4.11.23), encoded by (WP_001018194.1 or O3O_RS21875) or O3O_RS23575 or O3O_RS07685 or O3O_RS17710 or O3O_RS21390 or O3O_RS18255 or (O3O_RS07005 or WP_000133582.1) or (O3O_RS23105 or O3O_RS18255).
- L-alanyl-L-leucine + H2O ⇌ L-alanine + L-leucine in the cytosol. Hydrolysis of L-alanyl-L-leucine (EC 3.4.11.23), encoded by (O3O_RS21875 or WP_001018194.1) or O3O_RS23575 or O3O_RS07685 or O3O_RS17710 or O3O_RS21390 or O3O_RS18255 or (O3O_RS07005 or WP_000133582.1) or (O3O_RS23105 or O3O_RS18255).
- L-alanyl-L-threonine + H2O ⇌ L-alanine + L-threonine in the cytosol. Hydrolysis of L-alanyl-L-threonine (EC 3.4.11.23), encoded by (O3O_RS21875 or WP_001018194.1) or O3O_RS23575 or O3O_RS07685 or O3O_RS17710 or O3O_RS21390 or O3O_RS18255 or (O3O_RS07005 or WP_000133582.1) or (O3O_RS18255 or O3O_RS23105).
- H2O + L-methionyl-L-alanine ⇌ L-alanine + L-methionine in the cytosol. Hydrolysis of L-methionyl-L-alanine (EC 3.4.11.23), encoded by (WP_001018194.1 or O3O_RS21875) or O3O_RS23575 or O3O_RS07685 or O3O_RS17710 or O3O_RS21390 or O3O_RS18255 or (O3O_RS07005 or WP_000133582.1) or (O3O_RS18255 or O3O_RS23105).
- Glycyl-L-methionine + H2O ⇌ Glycine + L-methionine in the cytosol. Hydrolysis of Glycyl-L-methionine (EC 3.4.11.23), encoded by (WP_001018194.1 or O3O_RS21875) or O3O_RS23575 or O3O_RS07685 or O3O_RS17710 or O3O_RS21390 or O3O_RS18255 or (WP_000133582.1 or O3O_RS07005) or (O3O_RS23105 or O3O_RS18255).
- Glycyl-L-asparagine + H2O ⇌ L-asparagine + Glycine in the cytosol. Hydrolysis of Glycyl-L-asparagine (EC 3.4.11.23), encoded by (WP_001018194.1 or O3O_RS21875) or O3O_RS23575 or O3O_RS07685 or O3O_RS17710 or O3O_RS21390 or O3O_RS18255 or (O3O_RS07005 or WP_000133582.1) or (O3O_RS18255 or O3O_RS23105).
- Glycyl-L-aspartate + H2O ⇌ L-aspartate + Glycine in the cytosol. Hydrolysis of Glycyl-L-aspartate (EC 3.4.11.23), encoded by (O3O_RS21875 or WP_001018194.1) or O3O_RS23575 or O3O_RS07685 or O3O_RS17710 or O3O_RS21390 or O3O_RS18255 or (WP_000133582.1 or O3O_RS07005) or (O3O_RS23105 or O3O_RS18255).
- Glycyl-L-glutamine + H2O ⇌ L-glutamine + Glycine in the cytosol. Hydrolysis of Glycyl-L-glutamine (EC 3.4.11.23), encoded by (O3O_RS21875 or WP_001018194.1) or O3O_RS23575 or O3O_RS07685 or O3O_RS17710 or O3O_RS21390 or O3O_RS18255 or (O3O_RS07005 or WP_000133582.1) or (O3O_RS23105 or O3O_RS18255).
- Glycyl-L-glutamate + H2O ⇌ L-glutamate + Glycine in the cytosol. Hydrolysis of Glycyl-L-glutamate (EC 3.4.11.23), encoded by (O3O_RS21875 or WP_001018194.1) or O3O_RS23575 or O3O_RS07685 or O3O_RS17710 or O3O_RS21390 or O3O_RS18255 or (O3O_RS07005 or WP_000133582.1) or (O3O_RS23105 or O3O_RS18255).
- Glycylleucine + H2O ⇌ Glycine + L-leucine in the cytosol. Hydrolysis of Glycylleucine (EC 3.4.11.2), encoded by (O3O_RS21875 or WP_001018194.1) or O3O_RS23575 or O3O_RS07685 or O3O_RS17710 or O3O_RS21390 or O3O_RS18255 or (WP_000133582.1 or O3O_RS07005) or (O3O_RS23105 or O3O_RS18255).
- Glycylphenylalanine + H2O ⇌ Glycine + L-phenylalanine in the cytosol. Hydrolysis of Glycylphenylalanine (EC 3.4.11.2), encoded by (WP_001018194.1 or O3O_RS21875) or O3O_RS23575 or O3O_RS07685 or O3O_RS17710 or O3O_RS21390 or O3O_RS18255 or (O3O_RS07005 or WP_000133582.1) or (O3O_RS18255 or O3O_RS23105).
- Glycylproline + H2O ⇌ Glycine + L-proline in the cytosol. Hydrolysis of Prolylglycine (EC 3.4.13.18), encoded by (WP_001018194.1 or O3O_RS21875) or O3O_RS23575 or O3O_RS07685 or O3O_RS17710 or O3O_RS21390 or O3O_RS18255 or (O3O_RS07005 or WP_000133582.1) or (O3O_RS23105 or O3O_RS18255).
- Glycyl-L-tyrosine + H2O ⇌ Glycine + L-tyrosine in the cytosol. Hydrolysis of Glycyl-L-tyrosine (EC 3.4.11.23), encoded by (O3O_RS21875 or WP_001018194.1) or O3O_RS23575 or O3O_RS07685 or O3O_RS17710 or O3O_RS21390 or O3O_RS18255 or (O3O_RS07005 or WP_000133582.1) or (O3O_RS18255 or O3O_RS23105).
- Gly-Cys + H2O → L-cysteine + Glycine in the cytosol. Gly-Cys aminopeptidase, encoded by (O3O_RS21875 or WP_001018194.1) or O3O_RS23575 or O3O_RS07685 or O3O_RS17710 or O3O_RS21390 or O3O_RS18255 or (WP_000133582.1 or O3O_RS07005) or (O3O_RS23105 or O3O_RS18255).

Genes: O3O_RS21875, WP_001018194.1, O3O_RS23575, O3O_RS07685, O3O_RS17710, O3O_RS21390, O3O_RS18255, WP_000133582.1, O3O_RS07005, O3O_RS23105